856.21 (emmamglass/PATHGENN): Phosphonate and phosphinate metabolism
Organism: Fusobacterium varium
3 reactions and 6 genes.
The model file names no subsystems; reactions are grouped by the subsystem or pathway that their identifiers have in BiGG, VMH, KEGG or MetaCyc, so a group may be only a fragment of its pathway.
Gene identifiers with a prefix, such as tphg:FUT81_06845, appear to be sequence matches in KEGG and can belong to other species.

1. (2-Aminoethyl)phosphonate:pyruvate aminotransferase (rxn02900_c), EC 2.6.1.37
   Ciliatine + Pyruvate <=> L-Alanine + Phosphonoacetaldehyde  (cytosol)
   Genes: tphg:FUT81_06845 or ful:C4N20_00555 or bmeg:BG04_3080 or ppy:PPE_04393

2. 2-Phosphonoacetaldehyde phosphonohydrolase (rxn00537_c), EC 3.11.1.1
   Phosphonoacetaldehyde + H2O => Phosphate + H+ + Acetaldehyde  (cytosol)
   Genes: ful:C4N20_00550

3. Phosphoenolpyruvate 2,3-phosphonomutase (rxn00462_c), EC 5.4.2.9
   3-Phosphonopyruvate => Phosphoenolpyruvate + H+  (cytosol)
   Genes: mrm:A7982_08317